One subsystem of Lactobacillus plantarum strain KP (Tjmoutinho/Lactobacillus), a genome-scale metabolic model of Lactiplantibacillus plantarum: 21 reactions and 18 genes.
The model file names no subsystems; reactions are grouped by the subsystem or pathway that their identifiers have in BiGG, VMH, KEGG or MetaCyc, so a group may be only a fragment of its pathway.

reaction | equation | compartment | EC | gene rule | PMID
Creatinine iminohydrolase | H2O + H+ + Creatinine <-> NH3 + N-Methylhydantoin | cytosol | 3.5.4.1, 3.5.4.21 | 1590_._287_._peg_._2718 | -
1-Pyrroline-4-hydroxy-2-carboxylate aminohydrolase (decyclizing) | NH3 + 2,5-Dioxopentanoate -> H2O + H+ + 1-Pyrroline-4-hydroxy-2-carboxylate | cytosol | 3.5.4.22 | 1590_._287_._peg_._2720 | -
gamma-glutamyl-gamma aminobutyric acid dehydrogenase | H2O + NADP + gamma-glutamyl-gamma-butyraldehyde -> NADPH + 2 H+ + gamma-Glutamyl-GABA | cytosol | 1.2.1.- | 1590_._287_._peg_._1652 | -
N2-Acetyl-L-ornithine:2-oxoglutarate aminotransferase | 2-Oxoglutarate + N-Acetylornithine <-> L-Glutamate + 2-Acetamido-5-oxopentanoate | cytosol | 2.6.1.11 | 1590_._287_._peg_._234 | -
ATP:L-glutamate 5-phosphotransferase | ATP + L-Glutamate <-> ADP + L-Glutamyl 5-phosphate | cytosol | 2.7.2.11 | 1590_._287_._peg_._693 | -
L-glutamate-5-semialdehyde:NADP+ 5-oxidoreductase (phosphorylating) | NADPH + H+ + L-Glutamyl 5-phosphate -> NADP + Phosphate + L-Glutamate5-semialdehyde | cytosol | 1.2.1.41 | 1590_._287_._peg_._692 | -
L-glutamate 5-semialdehyde dehydratase (spontaneous) | L-Glutamate5-semialdehyde -> H2O + H+ + 1-Pyrroline-5-carboxylate | cytosol | - | - | -
L-Proline:NADP+ 5-oxidoreductase | NADP + L-Proline <-> NADPH + 2 H+ + 1-Pyrroline-5-carboxylate | cytosol | 1.5.1.2 | 1590_._287_._peg_._204 | -
L-Proline:NAD+ 5-oxidoreductase | NAD + L-Proline <-> NADH + 2 H+ + 1-Pyrroline-5-carboxylate | cytosol | 1.5.1.2 | 1590_._287_._peg_._204 | -
Acetyl-CoA:L-glutamate N-acetyltransferase | Acetyl-CoA + L-Glutamate -> CoA + H+ + N-Acetyl-L-glutamate | cytosol | 2.3.1.1 | 1590_._287_._peg_._236 | -
N2-Acetyl-L-ornithine:L-glutamate N-acetyltransferase | L-Glutamate + N-Acetylornithine <-> Ornithine + N-Acetyl-L-glutamate | cytosol | 2.3.1.35 | 1590_._287_._peg_._236 | -
L-ornithine carboxy-lyase (putrescine-forming) | Ornithine + H+ -> CO2 + Putrescine | cytosol | 4.1.1.17 | 1590_._287_._peg_._2548 | -
L-Arginine:4-aminobutanoate amidinotransferase | L-Arginine + GABA <-> Ornithine + 4-Guanidinobutanoate | cytosol | 2.1.4.1 | 1590_._287_._peg_._1628 or 1590_._287_._peg_._850 | -
Carbamoyl-phosphate:L-ornithine carbamoyltransferase | Ornithine + Carbamoylphosphate -> Phosphate + H+ + Citrulline | cytosol | 2.1.3.3 | 1590_._287_._peg_._233 | -
ATP:N-acetyl-L-glutamate 5-phosphotransferase | ATP + N-Acetyl-L-glutamate <-> ADP + n-acetylglutamyl-phosphate | cytosol | 2.7.2.8 | 1590_._287_._peg_._235 or 1590_._287_._peg_._235 | -
N-acetyl-L-glutamate-5-semialdehyde:NADP+ 5-oxidoreductase (phosphrylating) | NADPH + H+ + n-acetylglutamyl-phosphate -> NADP + Phosphate + 2-Acetamido-5-oxopentanoate | cytosol | 1.2.1.38 | 1590_._287_._peg_._237 | -
4-Guanidinobutanamide amidohydrolase | H2O + 4-Guanidinobutanamide -> NH3 + 4-Guanidinobutanoate | cytosol | 3.5.1.4 | 1590_._287_._peg_._312 | -
carbamoyl-phosphate:N2-acetyl-L-ornithine carbamoyltransferase | Carbamoylphosphate + N-Acetylornithine -> Phosphate + H+ + N-Acetyl-L-citrulline | cytosol | 2.1.3.9 | 1590_._287_._peg_._3138 or 1590_._287_._peg_._851 | -
4-Aminobutyraldehyde:NAD+ oxidoreductase | H2O + NADP + 4-Aminobutanal -> NADPH + 2 H+ + GABA | cytosol | 1.2.1.3 | 1590_._287_._peg_._647 | -
4-aminobutanal:NAD+ 1-oxidoreductase | H2O + NAD + 4-Aminobutanal -> NADH + 2 H+ + GABA | cytosol | 1.2.1.-, 1.2.1.19, 1.2.1.3 | 1590_._287_._peg_._647 or 1590_._287_._peg_._1652 | -
rxn05126 | H2O + NAD + gamma-glutamyl-gamma-butyraldehyde -> NADH + 2 H+ + gamma-Glutamyl-GABA | cytosol | 1.2.1.- | 1590_._287_._peg_._1652 | -

Genes: 1590_._287_._peg_._693, 1590_._287_._peg_._236, 1590_._287_._peg_._2718, 1590_._287_._peg_._2548, 1590_._287_._peg_._2720, 1590_._287_._peg_._1652, 1590_._287_._peg_._234, 1590_._287_._peg_._312, 1590_._287_._peg_._235, 1590_._287_._peg_._204, 1590_._287_._peg_._3138, 1590_._287_._peg_._851, 1590_._287_._peg_._1628, 1590_._287_._peg_._850, 1590_._287_._peg_._647, 1590_._287_._peg_._692, 1590_._287_._peg_._237, 1590_._287_._peg_._233

Subsystem: Arginine and proline metabolism